Reactions with no subsystem in Bacteroides sp. D1
Subsystem of Bacteroides sp. D1 (cgj-tang/MAMBO_MCMC_run), a genome-scale metabolic model of Bacteroides sp. D1. It holds 15 reactions and 14 genes.

- 2-Carboxy-2,5-dihydro-5-oxofuran-2-acetate + H+ => 5-Oxo-4,5-dihydrofuran-2-acetate + CO2 in the cytosol. 4-carboxymuconolactone decarboxylase (EC 4.1.1.44), encoded by 0000000.0.peg.2427.
- Pyridoxamine <=> in the extracellular. exchange reaction for Pyridoxamine, encoded by 556258.5.peg.1932.
- Pyridoxal <=> in the extracellular. exchange reaction for Pyridoxal, encoded by 556258.5.peg.1932.
- Pyridoxine <=> in the extracellular. exchange reaction for Pyridoxine, encoded by 556258.5.peg.1932.
- D-erythro-3-Methylmalate + NAD+ => 2-Oxobutanoate + CO2 + NADH in the cytosol. (2R,3S)-3-methylmalate:NAD+ oxidoreductase, no gene assigned.
- CO2 + Reduced ferredoxin + Succinyl-CoA <=> 2-Oxoglutarate + CoA + Oxidized ferredoxin + H+ in the cytosol. 2-oxoglutarate synthase (rev) (EC 1.2.7.3), encoded by (556258.5.peg.1425 and 556258.5.peg.1426 and 556258.5.peg.1428) or (556258.5.peg.588 and 556258.5.peg.589).
- NADP+ + Protein dithiol <=> H+ + NADPH + Protein disulfide in the cytosol. NADPH protein-disulfide oxidoreductase, encoded by 0000000.0.peg.1007.
- 5-Hydroxyisourate + H2O <=> (R)-Allantoin + CO2 in the cytosol. RE3351C, no gene assigned.
- ATP + D-glycerate => 3-Phospho-D-glycerate + ADP + H+ in the cytosol. ATP:(R)-glycerate 3-phosphotransferase Glycine, serine and threonine metabolism EC:2.7.1.31, encoded by 0000000.0.peg.651.
- Isocitrate + NADP+ <=> oxalatosuccinate(3-) + H+ + NADPH in the cytosol. Isocitrate:NADP+ oxidoreductase (decarboxylating) Citrate cycle (TCA cycle) EC:1.1.1.42, encoded by 0000000.0.peg.2480.
- oxalatosuccinate(3-) + H+ => 2-Oxoglutarate + CO2 in the cytosol. Oxalosuccinate:NADP+ oxidoreductase (decarboxylating) Citrate cycle (TCA cycle) EC:1.1.1.42, encoded by 0000000.0.peg.2480.
- Formamidopyrimidine nucleoside triphosphate + H2O => 2,5-Diaminopyrimidine nucleoside triphosphate + Formate + H+ in the cytosol. Formamidopyrimidine nucleoside triphosphate 7,8-8,9-dihydrolase Folate biosynthesis EC:3.5.4.16, encoded by 0000000.0.peg.2995.
- 0.0078094 acyl carrier protein + 0.092476 Peptidoglycan polymer (n subunits) + 0.50006 L-alanine + 0.0078094 S-Adenosyl-L-methionine + 0.28827 L-argininium(1+) + 0.23468 L-asparagine + 0.23468 L-aspartate(1-) + 40.1701 ATP + 0.0078094 calcium(2+) + 0.0078094 Chloride + 0.0078094 CoA + 0.0078094 Co2+ + 0.12988 CTP + 0.0078094 Cu2+ + 0.08898 L-cysteine + 0.011747 dATP + 0.011747 dCTP + 0.011747 dGTP + DNA replication + 0.011747 dTTP + 0.0078094 FAD + 0.0078094 Fe2+ + 0.0078094 Fe3+ + 0.25601 L-glutamine + 0.25601 L-glutamate(1-) + 0.5958 Glycine + 0.2091 GTP + 34.7965 H2O + 0.092623 L-histidine + 0.28255 L-isoleucine + 0.0078094 potassium + 0.43866 L-leucine + 0.33355 L-lysinium(1+) + 0.14934 L-methionine + 0.0078094 magnesium + 0.0078094 Mn2+ + 0.0078094 NAD+ + 0.0078094 NADP+ + 0.18056 L-phenylalanine + 0.21543 L-proline + Protein biosynthesis + 0.0078094 Pyridoxal 5'-phosphate + 0.0078094 Riboflavin + RNA transcription + 0.2097 L-serine + 0.0078094 sulfate + 0.24665 L-threonine + 0.055157 L-tryptophan + 0.13425 L-tyrosine + 0.092476 Undecaprenyl diphosphate + 0.14027 UTP + 0.4116 L-valine + 0.0078094 Zinc => 0.092476 Peptidoglycan polymer (n-1 subunits) + 40 ADP + 0.0078094 apoprotein + Produced biomass + 40 H+ + 39.9922 phosphate + 0.6024 Diphosphate in the cytosol. biomass0, no gene assigned.
- O-Acetyl-L-homoserine + Reduced thioredoxin + thiosulfate(2-) <=> acetate + H+ + L-homocysteine + Sulfite + Oxidized thioredoxin in the cytosol. O-Acetyl-L-homoserine acetate-lyase (EC 2.5.1.49), encoded by 556258.5.peg.3387 or 556258.5.peg.3971.
- H2O + Peptide-L-methionine + Oxidized thioredoxin <=> Peptide-L-methionine (R)-S-oxide + Reduced thioredoxin in the cytosol. Peptide-methionine thioredoxin-disulfide S-oxidoreductase, encoded by 0000000.0.peg.3527.